RNA polymerase - Borreliella garinii NMJW1
KEGG pathway bgn03020
Organism: Borreliella garinii NMJW1 (Prokaryotes > Bacteria > Spirochaetota > Borreliella)
Genes are placed on KEGG's reference pathway by orthology. The organism may not use every step.
Class: Genetic Information Processing > Transcription

## Genes
- BgCN_0395: DNA-directed RNA polymerase subunit beta [K03043; EC 2.7.7.6]
- BgCN_0394: DNA-directed RNA polymerase subunit beta' [K03046; EC 2.7.7.6]
- BgCN_0521: DNA-directed RNA polymerase subunit alpha [K03040; EC 2.7.7.6]
